Model Exported from COBRA Toolbox (emilpaulitz/PCM): lysine synthesis
Organism: an organism or community that the file does not name
4 reactions and 4 genes.

1. Tetrahydrodipicolinate synthase, EC 4.3.3.7
   Pyruvate + Aspartate 4-semialdehyde + 0.020126 prot_G00534 => H2O, water + H+, proton + (2S,4S)-4-Hydroxy-2,3,4,5-tetrahydrodipicolinate  (chloroplast)
   Genes: ATCol_0_2G49720

2. DAP aminotransferase, EC 2.6.1.83
   H2O, water + Glutamate + H+, proton + 2,3,4,5-Tetrahydrodipicolinate + 0.614898 prot_G01153 => alpha-Ketoglutarate, 2-Oxoglutarate + Diaminopimelate  (chloroplast)
   Genes: ATCol_0_4G44710

3. DAP decarboxylase, EC 4.1.1.20
   H+, proton + meso-Diaminopimelate + 0.795243 prot_G00718 => CO2, carbon dioxide + Lysine  (chloroplast)
   Genes: ATCol_0_3G22910

4. DAP decarboxylase, EC 4.1.1.20
   H+, proton + meso-Diaminopimelate + 0.804402 prot_G01507 => CO2, carbon dioxide + Lysine  (chloroplast)
   Genes: ATCol_0_5G19620

Genes: ATCol_0_4G44710, ATCol_0_3G22910, ATCol_0_5G19620, ATCol_0_2G49720